One subsystem of output (mishakula-group/BioEMMA_article), a genome-scale metabolic model of an organism or community that the file does not name: 62 reactions and 14 genes.

1. ATP:L-aspartate 4-phosphotransferase, EC 2.7.2.4
   ATP + L-Aspartate ⇌ ADP + 4-Phospho-L-aspartate  (cytosol)
   Genes: BJKHBEAE_01706 or BJKHBEAE_02311 or BJKHBEAE_03236

2. L-Aspartate-4-semialdehyde:NADP+ oxidoreductase (phosphorylating), EC 1.2.1.11
   Phosphate + NADP + L-Aspartate4-semialdehyde ⇌ H+ + NADPH + 4-Phospho-L-aspartate  (cytosol)
   Genes: BJKHBEAE_00985 or BJKHBEAE_02675

3. Succinyl-CoA:acetyl-CoA C-acyltransferase, EC 2.3.1.16, 2.3.1.9
   CoA + 3-Oxoadipyl-CoA → Acetyl-CoA + Succinyl-CoA  (cytosol)
   Genes: BJKHBEAE_00895 or BJKHBEAE_00962 or BJKHBEAE_01083 or BJKHBEAE_03118 or BJKHBEAE_04013

4. acetyl-CoA:propanoyl-CoA 2-C-acetyltransferase, EC 2.3.1.16, 2.3.1.9
   Acetyl-CoA + Propionyl-CoA ⇌ CoA + 2-Methylacetoacetyl-CoA  (cytosol)
   Genes: BJKHBEAE_00895 or BJKHBEAE_00962 or BJKHBEAE_01083 or BJKHBEAE_03118 or BJKHBEAE_04013

5. butanoyl-CoA:acetyl-CoA C-butanoyltransferase, EC 2.3.1.16, 2.3.1.9
   Acetyl-CoA + Butyryl-CoA ⇌ CoA + 3-Oxohexanoyl-CoA  (cytosol)
   Genes: BJKHBEAE_00895 or BJKHBEAE_00962 or BJKHBEAE_01083 or BJKHBEAE_03118 or BJKHBEAE_04013

6. (S)-Hydroxyhexanoyl-CoA:NAD+ oxidoreductase, EC 1.1.1.35
   NAD + (S)-Hydroxyhexanoyl-CoA ⇌ H+ + NADH + 3-Oxohexanoyl-CoA  (cytosol)
   Genes: BJKHBEAE_00963 or BJKHBEAE_03119 or BJKHBEAE_04011

7. Octanoyl-CoA:acetyl-CoA C-acyltransferase, EC 2.3.1.16, 2.3.1.9
   Acetyl-CoA + Octanoyl-CoA ⇌ CoA + 3-Oxodecanoyl-CoA  (cytosol)
   Genes: BJKHBEAE_00895 or BJKHBEAE_00962 or BJKHBEAE_01083 or BJKHBEAE_03118 or BJKHBEAE_04013

8. (S)-Hydroxydecanoyl-CoA:NAD+ oxidoreductase, EC 1.1.1.35
   NAD + (S)-Hydroxydecanoyl-CoA ⇌ H+ + NADH + 3-Oxodecanoyl-CoA  (cytosol)
   Genes: BJKHBEAE_00963 or BJKHBEAE_03119 or BJKHBEAE_04011

9. myristoyl-CoA:acetylCoA C-myristoyltransferase, EC 2.3.1.16, 2.3.1.9
   Acetyl-CoA + Myristoyl-CoA ⇌ CoA + 3-Oxopalmitoyl-CoA  (cytosol)
   Genes: BJKHBEAE_00895 or BJKHBEAE_00962 or BJKHBEAE_01083 or BJKHBEAE_03118 or BJKHBEAE_04013

10. (S)-3-Hydroxyhexadecanoyl-CoA:NAD+ oxidoreductase, EC 1.1.1.35
   NAD + (S)-3-Hydroxyhexadecanoyl-CoA ⇌ H+ + NADH + 3-Oxopalmitoyl-CoA  (cytosol)
   Genes: BJKHBEAE_00963 or BJKHBEAE_03119 or BJKHBEAE_04011

11. Decanoyl-CoA:acetyl-CoA C-acyltransferase, EC 2.3.1.16, 2.3.1.9
   Acetyl-CoA + Decanoyl-CoA ⇌ CoA + 3-Oxododecanoyl-CoA  (cytosol)
   Genes: BJKHBEAE_00895 or BJKHBEAE_00962 or BJKHBEAE_01083 or BJKHBEAE_03118 or BJKHBEAE_04013

12. (S)-3-Hydroxydodecanoyl-CoA:NAD+ oxidoreductase, EC 1.1.1.35
   NAD + (S)-3-Hydroxydodecanoyl-CoA ⇌ H+ + NADH + 3-Oxododecanoyl-CoA  (cytosol)
   Genes: BJKHBEAE_00963 or BJKHBEAE_03119 or BJKHBEAE_04011

13. Hexanoyl-CoA:acetyl-CoA C-acyltransferase, EC 2.3.1.16, 2.3.1.9
   Acetyl-CoA + Hexanoyl-CoA ⇌ CoA + 3-Oxooctanoyl-CoA  (cytosol)
   Genes: BJKHBEAE_00895 or BJKHBEAE_00962 or BJKHBEAE_01083 or BJKHBEAE_03118 or BJKHBEAE_04013

14. (S)-Hydroxyoctanoyl-CoA:NAD+ oxidoreductase, EC 1.1.1.35
   NAD + (S)-Hydroxyoctanoyl-CoA ⇌ H+ + NADH + 3-Oxooctanoyl-CoA  (cytosol)
   Genes: BJKHBEAE_00963 or BJKHBEAE_03119 or BJKHBEAE_04011

15. rxn03796, EC 2.3.1.16, 2.3.1.9
   CoA + Benzoyl acetyl-CoA ⇌ H+ + Acetyl-CoA + Benzoyl-CoA  (cytosol)
   Genes: BJKHBEAE_00895 or BJKHBEAE_00962 or BJKHBEAE_01083 or BJKHBEAE_03118 or BJKHBEAE_04013

16. Acyl-CoA:acetyl-CoA C-acyltransferase, EC 2.3.1.16, 2.3.1.9
   Acetyl-CoA + Acyl-CoA ⇌ CoA + 3-Oxoacyl-CoA  (cytosol)
   Genes: BJKHBEAE_00895 or BJKHBEAE_00962 or BJKHBEAE_01083 or BJKHBEAE_03118 or BJKHBEAE_04013

17. (3S)-3-Hydroxyacyl-CoA:NAD+ oxidoreductase, EC 1.1.1.35
   NAD + (S)-3-Hydroxyacyl-CoA ⇌ H+ + NADH + 3-Oxoacyl-CoA  (cytosol)
   Genes: BJKHBEAE_00963 or BJKHBEAE_03119 or BJKHBEAE_04011

18. Lauroyl-CoA:acetyl-CoA C-acyltransferase, EC 2.3.1.16, 2.3.1.9
   Acetyl-CoA + Lauroyl-CoA ⇌ CoA + 3-Oxotetradecanoyl-CoA  (cytosol)
   Genes: BJKHBEAE_00895 or BJKHBEAE_00962 or BJKHBEAE_01083 or BJKHBEAE_03118 or BJKHBEAE_04013

19. (S)-3-Hydroxytetradecanoyl-CoA:NAD+ oxidoreductase, EC 1.1.1.35
   H+ + NADH + 3-Oxotetradecanoyl-CoA → NAD + (S)-3-Hydroxytetradecanoyl-CoA  (cytosol)
   Genes: BJKHBEAE_00963 or BJKHBEAE_03119 or BJKHBEAE_04011

20. (S)-3-Hydroxytetradecanoyl-CoA hydro-lyase, EC 4.2.1.17
   (S)-3-Hydroxytetradecanoyl-CoA ⇌ H2O + (2E)-Tetradecenoyl-CoA  (cytosol)
   Genes: BJKHBEAE_00963 or BJKHBEAE_03119 or BJKHBEAE_04009

21. rxn07681, EC 2.3.1.16, 2.3.1.9
   Acetyl-CoA + OPC6-CoA ⇌ CoA + 3-Oxo-OPC8-CoA  (cytosol)
   Genes: BJKHBEAE_00895 or BJKHBEAE_00962 or BJKHBEAE_01083 or BJKHBEAE_03118 or BJKHBEAE_04013

22. rxn07680, EC 1.1.1.35
   NAD + 3-Hydroxy-OPC8-CoA ⇌ H+ + NADH + 3-Oxo-OPC8-CoA  (cytosol)
   Genes: BJKHBEAE_00963 or BJKHBEAE_03119 or BJKHBEAE_04011

23. rxn07685, EC 2.3.1.16, 2.3.1.9
   Acetyl-CoA + OPC4-CoA ⇌ CoA + 3-Oxo-OPC6-CoA  (cytosol)
   Genes: BJKHBEAE_00895 or BJKHBEAE_00962 or BJKHBEAE_01083 or BJKHBEAE_03118 or BJKHBEAE_04013

24. rxn07684, EC 1.1.1.35
   NAD + 3-Hydroxy-OPC6-CoA ⇌ H+ + NADH + 3-Oxo-OPC6-CoA  (cytosol)
   Genes: BJKHBEAE_00963 or BJKHBEAE_03119 or BJKHBEAE_04011

25. rxn07689, EC 2.3.1.16, 2.3.1.9
   Acetyl-CoA + (+)-7-Isojasmonic acid CoA ⇌ CoA + 3-Oxo-OPC4-CoA  (cytosol)
   Genes: BJKHBEAE_00895 or BJKHBEAE_00962 or BJKHBEAE_01083 or BJKHBEAE_03118 or BJKHBEAE_04013

26. rxn07688, EC 1.1.1.35
   NAD + 3-Hydroxy-OPC4-CoA ⇌ H+ + NADH + 3-Oxo-OPC4-CoA  (cytosol)
   Genes: BJKHBEAE_00963 or BJKHBEAE_03119 or BJKHBEAE_04011

27. rxn07727, EC 2.3.1.16, 2.3.1.9
   Acetyl-CoA + (4Z,7Z,10Z,13Z,16Z,19Z)-Docosahexaenoyl-CoA ⇌ CoA + (6Z,9Z,12Z,15Z,18Z,21Z)-3-Oxotetracosahexa-6,9,12,15,18,21-enoyl-CoA  (cytosol)
   Genes: BJKHBEAE_00895 or BJKHBEAE_00962 or BJKHBEAE_01083 or BJKHBEAE_03118 or BJKHBEAE_04013

28. rxn07743, EC 2.3.1.16, 2.3.1.9
   Acetyl-CoA + (4Z,7Z,10Z,13Z,16Z)-Docosapentaenoyl-CoA ⇌ CoA + (6Z,9Z,12Z,15Z,18Z)-3-Oxotetracosapenta-6,9,12,15,18-enoyl-CoA  (cytosol)
   Genes: BJKHBEAE_00895 or BJKHBEAE_00962 or BJKHBEAE_01083 or BJKHBEAE_03118 or BJKHBEAE_04013

29. 7-methyl-3-oxo-6-octenoyl-CoA:acetyl-CoA C-acyltransferase, EC 2.3.1.16, 2.3.1.9
   CoA + 7-Methyl-3-oxo-6-octenoyl-CoA ⇌ Acetyl-CoA + 5-Methylhex-4-enoyl-CoA  (cytosol)
   Genes: BJKHBEAE_00895 or BJKHBEAE_00962 or BJKHBEAE_01083 or BJKHBEAE_03118 or BJKHBEAE_04013

30. 3-methylcrotonyl-CoA:acetyl-CoA C-acyltransferase, EC 2.3.1.16, 2.3.1.9
   CoA + 5-Methyl-3-oxo-4-hexenoyl-CoA ⇌ H+ + Acetyl-CoA + Dimethylacryloyl-CoA  (cytosol)
   Genes: BJKHBEAE_00895 or BJKHBEAE_00962 or BJKHBEAE_01083 or BJKHBEAE_03118 or BJKHBEAE_04013

31. 3-Hydroxyisopentyl-CoA hydro-lyase, EC 4.2.1.17
   3-Hydroxyisovaleryl-CoA ⇌ H2O + H+ + Dimethylacryloyl-CoA  (cytosol)
   Genes: BJKHBEAE_00963 or BJKHBEAE_03119 or BJKHBEAE_04009

32. (S)-3-Hydroxybutanoyl-CoA:NAD+ oxidoreductase, EC 1.1.1.35
   NAD + (S)-3-Hydroxybutyryl-CoA ⇌ H+ + NADH + Acetoacetyl-CoA  (cytosol)
   Genes: BJKHBEAE_00963 or BJKHBEAE_03119 or BJKHBEAE_04011

33. 3-Hydroxypropionyl-CoA hydro-lyase, EC 4.2.1.17
   3-Hydroxypropanoyl-CoA ⇌ H2O + Acrylyl-CoA  (cytosol)
   Genes: BJKHBEAE_00963 or BJKHBEAE_03119 or BJKHBEAE_04009

34. (S)-3-Hydroxydodecanoyl-CoA hydro-lyase, EC 4.2.1.17
   (S)-3-Hydroxydodecanoyl-CoA ⇌ H2O + (2E)-Dodecenoyl-CoA  (cytosol)
   Genes: BJKHBEAE_00963 or BJKHBEAE_03119 or BJKHBEAE_04009

35. (2S,3S)-3-Hydroxy-2-methylbutanoyl-CoA hydro-liase, EC 4.2.1.17
   2-methyl-3-hydroxy-butyryl-CoA ⇌ H2O + Tiglyl-CoA  (cytosol)
   Genes: BJKHBEAE_00963 or BJKHBEAE_03119 or BJKHBEAE_04009

36. Enoyl-CoA-hydratase-1, EC 4.2.1.17
   H2O + H+ + Tiglyl-CoA ⇌ 3-Hydroxy-2-methyl-butyryl-CoA  (cytosol)
   Genes: BJKHBEAE_00963 or BJKHBEAE_03119 or BJKHBEAE_04009

37. (S)-3-Hydroxyisobutyryl-CoA hydro-lyase, EC 4.2.1.17
   H2O + Methacrylyl-CoA ⇌ (S)-3-Hydroxyisobutyryl-CoA  (cytosol)
   Genes: BJKHBEAE_00963 or BJKHBEAE_03119 or BJKHBEAE_04009

38. (S)-3-Hydroxyhexadecanoyl-CoA hydro-lyase, EC 4.2.1.17
   (S)-3-Hydroxyhexadecanoyl-CoA ⇌ H2O + (2E)-Hexadecenoyl-CoA  (cytosol)
   Genes: BJKHBEAE_00963 or BJKHBEAE_03119 or BJKHBEAE_04009

39. (S)-Hydroxydecanoyl-CoA hydro-lyase, EC 4.2.1.17
   (S)-Hydroxydecanoyl-CoA ⇌ H2O + (2E)-Decenoyl-CoA  (cytosol)
   Genes: BJKHBEAE_00963 or BJKHBEAE_03119 or BJKHBEAE_04009

40. (S)-Hydroxyoctanoyl-CoA hydro-lyase, EC 4.2.1.17
   (S)-Hydroxyoctanoyl-CoA ⇌ H2O + (2E)-Octenoyl-CoA  (cytosol)
   Genes: BJKHBEAE_00963 or BJKHBEAE_03119 or BJKHBEAE_04009

41. (S)-Hydroxyhexanoyl-CoA hydro-lyase, EC 4.2.1.17
   (S)-Hydroxyhexanoyl-CoA ⇌ H2O + (2E)-Hexenoyl-CoA  (cytosol)
   Genes: BJKHBEAE_00963 or BJKHBEAE_03119 or BJKHBEAE_04009

42. 3alpha,7alpha,24-trihydroxy-5beta-cholestanoyl-CoA:NAD+ oxidoreductase, EC 1.1.1.35
   NAD + 3alpha,7alpha,24-Trihydroxy-5beta-cholestanoyl-CoA ⇌ H+ + NADH + 3alpha,7alpha-Dihydroxy-5beta-24-oxocholestanoyl-CoA  (cytosol)
   Genes: BJKHBEAE_00963 or BJKHBEAE_03119 or BJKHBEAE_04011

43. acetyl-CoA C-acyltransferase, putative / 3-ketoacyl-CoA thiolase, putative, EC 2.3.1.16, 2.3.1.9
   CoA + 3alpha,7alpha-Dihydroxy-5beta-24-oxocholestanoyl-CoA → Propionyl-CoA + Chenodeoxyglycocholoyl-CoA  (cytosol)
   Genes: BJKHBEAE_00895 or BJKHBEAE_00962 or BJKHBEAE_01083 or BJKHBEAE_03118 or BJKHBEAE_04013

44. 3alpha,7alpha,12alpha,24-tetrahydroxy-5beta-cholestanoyl-CoA:NAD+ oxidoreductase, EC 1.1.1.35
   NAD + 3alpha,7alpha,12alpha,24-Tetrahydroxy-5beta-cholestanoyl-CoA ⇌ H+ + NADH + 3alpha,7alpha,12alpha-Trihydroxy-5beta-24-oxocholestanoyl-CoA  (cytosol)
   Genes: BJKHBEAE_00963 or BJKHBEAE_03119 or BJKHBEAE_04011

45. 3alpha,7alpha,12alpha,24-tetrahydroxy-5beta-cholestanoyl-CoA:NAD+ oxidoreductase, EC 1.1.1.35
   NAD + (24R,25R)-3alpha,7alpha,12alpha,24-Tetrahydroxy-5beta-cholestan-26- oyl-CoA ⇌ H+ + NADH + 3alpha,7alpha,12alpha-Trihydroxy-5beta-24-oxocholestanoyl-CoA  (cytosol)
   Genes: BJKHBEAE_00963 or BJKHBEAE_03119 or BJKHBEAE_04011

46. (3S)-3-Hydroxyacyl-CoA:NAD+ oxidoreductase, EC 1.1.1.35
   NAD + (Hydroxymethylphenyl)succinyl-CoA ⇌ H+ + NADH + Benzoylsuccinyl-CoA  (cytosol)
   Genes: BJKHBEAE_00963 or BJKHBEAE_03119 or BJKHBEAE_04011

47. cis-2-Methyl-5-isopropylhexa-2,5-dienoyl-CoA hydro-lyase, EC 4.2.1.17
   H2O + cis-2-Methyl-5-isopropylhexa-2,5-dienoyl-CoA ⇌ 3-Hydroxy-2,6-dimethyl-5-methylene-heptanoyl-CoA  (cytosol)
   Genes: BJKHBEAE_00963 or BJKHBEAE_03119 or BJKHBEAE_04009

48. trans-2-Methyl-5-isopropylhexa-2,5-dienoyl-CoA hydro-lyase, EC 4.2.1.17
   H2O + trans-2-Methyl-5-isopropylhexa-2,5-dienoyl-CoA ⇌ 3-Hydroxy-2,6-dimethyl-5-methylene-heptanoyl-CoA  (cytosol)
   Genes: BJKHBEAE_00963 or BJKHBEAE_03119 or BJKHBEAE_04009

49. (S)-3-hydroxyacyl-CoA:NAD+ oxidoreductase, EC 1.1.1.35
   H+ + NADH + 3-Oxoadipyl-CoA → NAD + (3S)-3-Hydroxyadipyl-CoA  (cytosol)
   Genes: BJKHBEAE_00963 or BJKHBEAE_03119 or BJKHBEAE_04011

50. (3S)-3-hydroxyacyl-CoA hydro-lyase, EC 4.2.1.17
   H2O + 5-Carboxy-2-pentenoyl-CoA ⇌ H+ + (3S)-3-Hydroxyadipyl-CoA  (cytosol)
   Genes: BJKHBEAE_00963 or BJKHBEAE_03119 or BJKHBEAE_04009

51. (3S)-3-Hydroxyacyl-CoA hydro-lyase, EC 4.2.1.17
   (S)-3-Hydroxyacyl-CoA ⇌ H2O + trans-2-Enoyl-CoA  (cytosol)
   Genes: BJKHBEAE_00963 or BJKHBEAE_03119 or BJKHBEAE_04009

52. (3R)-3-Hydroxyacyl-CoA hydro-lyase, EC 4.2.1.17
   (R)-3-Hydroxyacyl-CoA ⇌ H2O + cis-2,3-Dehydroacyl-CoA  (cytosol)
   Genes: BJKHBEAE_00963 or BJKHBEAE_03119 or BJKHBEAE_04009

53. rxn07679, EC 4.2.1.17
   3-Hydroxy-OPC8-CoA ⇌ H2O + trans-2-Enoyl-OPC8-CoA  (cytosol)
   Genes: BJKHBEAE_00963 or BJKHBEAE_03119 or BJKHBEAE_04009

54. rxn07683, EC 4.2.1.17
   3-Hydroxy-OPC6-CoA ⇌ H2O + trans-2-Enoyl-OPC6-CoA  (cytosol)
   Genes: BJKHBEAE_00963 or BJKHBEAE_03119 or BJKHBEAE_04009

55. rxn07687, EC 4.2.1.17
   3-Hydroxy-OPC4-CoA ⇌ H2O + trans-2-Enoyl-OPC4-CoA  (cytosol)
   Genes: BJKHBEAE_00963 or BJKHBEAE_03119 or BJKHBEAE_04009

56. 3-hydroxy-5-methylhex-4-enoyl-CoA hydro-lyase, EC 4.2.1.17
   H2O + (2E)-5-Methylhexa-2,4-dienoyl-CoA ⇌ 3-Hydroxy-5-methylhex-4-enoyl-CoA  (cytosol)
   Genes: BJKHBEAE_00963 or BJKHBEAE_03119 or BJKHBEAE_04009

57. 3-hydroxy-5-methylhex-4-enoyl-CoA:NAD+ oxidoreductase, EC 1.1.1.35
   NAD + 3-Hydroxy-5-methylhex-4-enoyl-CoA ⇌ H+ + NADH + 5-Methyl-3-oxo-4-hexenoyl-CoA  (cytosol)
   Genes: BJKHBEAE_00963 or BJKHBEAE_03119 or BJKHBEAE_04011

58. 3-hydroxyacyl-CoA dehydratase (3-hydroxyoctadecanoyl-CoA), EC 4.2.1.17
   (S)-3-Hydroxyoctadecanoyl-CoA ⇌ H2O + (2E)-Octadecenoyl-CoA  (cytosol)
   Genes: BJKHBEAE_00963 or BJKHBEAE_03119 or BJKHBEAE_04009

59. 3-hydroxyacyl-CoA dehydrogenase (3-oxooctadecanoyl-CoA), EC 1.1.1.35
   NAD + (S)-3-Hydroxyoctadecanoyl-CoA → H+ + NADH + 3-Oxostearoyl-CoA  (cytosol)
   Genes: BJKHBEAE_00963 or BJKHBEAE_03119 or BJKHBEAE_04011

60. 3-ketoacyl-CoA thiolase, EC 2.3.1.16, 2.3.1.9
   CoA + 3-Oxostearoyl-CoA → H+ + Acetyl-CoA + Palmitoyl-CoA  (cytosol)
   Genes: BJKHBEAE_00895 or BJKHBEAE_00962 or BJKHBEAE_01083 or BJKHBEAE_03118 or BJKHBEAE_04013

61. Enoyl-CoA hydratase, EC 4.2.1.17
   H2O + H+ + Methacrylyl-CoA ⇌ 3-Hydroxyisobutyryl-CoA  (cytosol)
   Genes: BJKHBEAE_00963 or BJKHBEAE_03119 or BJKHBEAE_04009

62. 3-Hydroxy-2-methylpropanoate:NAD+ oxidoreductase, EC 1.1.1.35
   NAD + (2R)-3-hydroxy-2-methylpropanoate ⇌ H+ + NADH + (2S)-2-methyl-3-oxopropanoate  (cytosol)
   Genes: BJKHBEAE_00963 or BJKHBEAE_03119 or BJKHBEAE_04011

Genes: BJKHBEAE_01706, BJKHBEAE_02311, BJKHBEAE_03236, BJKHBEAE_00895, BJKHBEAE_00962, BJKHBEAE_01083, BJKHBEAE_03118, BJKHBEAE_04013, BJKHBEAE_00963, BJKHBEAE_03119, BJKHBEAE_04011, BJKHBEAE_00985, BJKHBEAE_02675, BJKHBEAE_04009

Subsystem: platensimycin biosynthesis